# Valine, leucine and isoleucine biosynthesis - Yersinia pseudotuberculosis 1
KEGG pathway ypc00290
Organism: Yersinia pseudotuberculosis 1 (Prokaryotes > Bacteria > Enterobacteria > Yersinia)
Genes are placed on KEGG's reference pathway by orthology. The organism may not use every step.
Class: Metabolism > Amino acid metabolism

[Valine/isoleucine biosynthesis, pyruvate => valine / 2-oxobutanoate => isoleucine (module M00019, complete in this genome)]
(1) Pyruvate => (S)-2-Acetolactate. (S)-2-Acetolactate + CO2 <=> 2 Pyruvate (R00226, EC 2.2.1.6). Catalysed by acetolactate synthase I/II/III large subunit: ilvB (BZ23_152), ilvB (BZ23_1784), ilvB (BZ23_3759); acetolactate synthase I/III small subunit: ilvN (BZ23_153), ilvN (BZ23_1785); acetolactate synthase II small subunit: ilvM (BZ23_3760).
(2) (S)-2-Acetolactate <=> 3-Hydroxy-3-methyl-2-oxobutanoic acid (R05071, EC 1.1.1.86). Catalysed by ketol-acid reductoisomerase: ilvC (BZ23_3770).
(3) 3-Hydroxy-3-methyl-2-oxobutanoic acid <=> (R)-2,3-Dihydroxy-3-methylbutanoate. (R)-2,3-Dihydroxy-3-methylbutanoate + NADP+ <=> 3-Hydroxy-3-methyl-2-oxobutanoic acid + NADPH + H+ (R04440, EC 1.1.1.86). Catalysed by ketol-acid reductoisomerase: ilvC.
Alternative to steps 2-3: (S)-2-Acetolactate => (R)-2,3-Dihydroxy-3-methylbutanoate. (R)-2,3-Dihydroxy-3-methylbutanoate + NADP+ <=> (S)-2-Acetolactate + NADPH + H+ (R04439, EC 1.1.1.86). Catalysed by ketol-acid reductoisomerase: ilvC.
(4) (R)-2,3-Dihydroxy-3-methylbutanoate => 3-Methyl-2-oxobutanoic acid. (R)-2,3-Dihydroxy-3-methylbutanoate <=> 3-Methyl-2-oxobutanoic acid + H2O (R04441, EC 4.2.1.9). Catalysed by dihydroxy-acid dehydratase: ilvD (BZ23_3762).
(5) 3-Methyl-2-oxobutanoic acid => L-Valine. L-Valine + 2-Oxoglutarate <=> 3-Methyl-2-oxobutanoic acid + L-Glutamate (R01214, EC 2.6.1.42). Catalysed by branched-chain amino acid aminotransferase: ilvE (BZ23_3761).
(6) New starting compound: 2-Oxobutanoate => (S)-2-Aceto-2-hydroxybutanoate. Pyruvate + 2-Oxobutanoate <=> (S)-2-Aceto-2-hydroxybutanoate + CO2 (R08648, EC 2.2.1.6). Catalysed by acetolactate synthase I/II/III large subunit: ilvB; acetolactate synthase I/III small subunit: ilvN; acetolactate synthase II small subunit: ilvM.
(7) (S)-2-Aceto-2-hydroxybutanoate <=> (R)-3-Hydroxy-3-methyl-2-oxopentanoate (R05069, EC 1.1.1.86). Catalysed by ketol-acid reductoisomerase: ilvC.
(8) (R)-3-Hydroxy-3-methyl-2-oxopentanoate <=> (R)-2,3-Dihydroxy-3-methylpentanoate. (R)-2,3-Dihydroxy-3-methylpentanoate + NADP+ <=> (R)-3-Hydroxy-3-methyl-2-oxopentanoate + NADPH + H+ (R05068, EC 1.1.1.86). Catalysed by ketol-acid reductoisomerase: ilvC.
(9) (R)-2,3-Dihydroxy-3-methylpentanoate => (S)-3-Methyl-2-oxopentanoic acid. (R)-2,3-Dihydroxy-3-methylpentanoate <=> (S)-3-Methyl-2-oxopentanoic acid + H2O (R05070, EC 4.2.1.9). Catalysed by dihydroxy-acid dehydratase: ilvD.
(10) (S)-3-Methyl-2-oxopentanoic acid => L-Isoleucine. L-Isoleucine + 2-Oxoglutarate <=> (S)-3-Methyl-2-oxopentanoic acid + L-Glutamate (R02199, EC 2.6.1.42). Catalysed by branched-chain amino acid aminotransferase: ilvE.

[Leucine biosynthesis, 2-oxoisovalerate => 2-oxoisocaproate (module M00432, complete in this genome)]
(1) 3-Methyl-2-oxobutanoic acid + Acetyl-CoA => alpha-Isopropylmalate. alpha-Isopropylmalate + CoA <=> Acetyl-CoA + 3-Methyl-2-oxobutanoic acid + H2O (R01213, EC 2.3.3.13). Catalysed by 2-isopropylmalate synthase: leuA (BZ23_148).
(2) alpha-Isopropylmalate <=> (2R,3S)-3-Isopropylmalate. alpha-Isopropylmalate <=> 2-Isopropylmaleate + H2O (R03968, EC 4.2.1.33). Catalysed by 3-isopropylmalate/(R)-2-methylmalate dehydratase large subunit: leuC (BZ23_146); 3-isopropylmalate/(R)-2-methylmalate dehydratase small subunit: leuD (BZ23_145). Then: (2R,3S)-3-Isopropylmalate <=> 2-Isopropylmaleate + H2O (R04001, EC 4.2.1.33). Catalysed by 3-isopropylmalate/(R)-2-methylmalate dehydratase large subunit: leuC; 3-isopropylmalate/(R)-2-methylmalate dehydratase small subunit: leuD.
(3) (2R,3S)-3-Isopropylmalate => 4-Methyl-2-oxopentanoate. (2R,3S)-3-Isopropylmalate + NAD+ <=> (2S)-2-Isopropyl-3-oxosuccinate + NADH + H+ (R04426, EC 1.1.1.85). Catalysed by 3-isopropylmalate dehydrogenase: leuB (BZ23_147). Then: 4-Methyl-2-oxopentanoate + CO2 <=> (2S)-2-Isopropyl-3-oxosuccinate (R01652). Non-enzymatic.

[Isoleucine biosynthesis, pyruvate => 2-oxobutanoate (module M00535, partly present)]
(1) Pyruvate => (R)-2-Methylmalate. Reaction R07399. No gene is listed for this step.
(2) (R)-2-Methylmalate => 2-Methylmaleate. (R)-2-Methylmalate <=> 2-Methylmaleate + H2O (R03896, EC 4.2.1.35). Catalysed by 3-isopropylmalate/(R)-2-methylmalate dehydratase large subunit: leuC; 3-isopropylmalate/(R)-2-methylmalate dehydratase small subunit: leuD.
(3) 2-Methylmaleate => D-erythro-3-Methylmalate. 2-Methylmaleate + H2O <=> D-erythro-3-Methylmalate (R03898, EC 4.2.1.35). Catalysed by 3-isopropylmalate/(R)-2-methylmalate dehydratase large subunit: leuC; 3-isopropylmalate/(R)-2-methylmalate dehydratase small subunit: leuD.
(4) D-erythro-3-Methylmalate => 2-Oxobutanoate. 2-Oxobutanoate + CO2 + NADH + H+ <=> D-erythro-3-Methylmalate + NAD+ (R00994, EC 1.1.1.85). Catalysed by 3-isopropylmalate dehydrogenase: leuB.

[Further reactions]
L-Threonine => 2-Oxobutanoate. L-Threonine <=> 2-Oxobutanoate + Ammonia (R00996, EC 4.3.1.19). Catalysed by threonine dehydratase: BZ23_3570, ilvA (BZ23_3763).
3-Methyl-2-oxobutanoic acid <=> L-Valine. L-Valine + Pyruvate <=> 3-Methyl-2-oxobutanoic acid + L-Alanine (R01215, EC 2.6.1.66). Catalysed by valine--pyruvate aminotransferase: BZ23_3563; alanine-synthesizing transaminase: BZ23_2169.
L-Leucine <=> 4-Methyl-2-oxopentanoate. L-Leucine + 2-Oxoglutarate <=> 4-Methyl-2-oxopentanoate + L-Glutamate (R01090, EC 2.6.1.42). Catalysed by branched-chain amino acid aminotransferase: ilvE.

[Modules complete in this genome]
Valine/isoleucine biosynthesis, pyruvate => valine / 2-oxobutanoate => isoleucine (M00019)
Isoleucine biosynthesis, threonine => 2-oxobutanoate => isoleucine (M00570)
Leucine biosynthesis, 2-oxoisovalerate => 2-oxoisocaproate (M00432)
